Path2Models BMID000000141051: Pyrimidine metabolism
Organism: Burkholderia cenocepacia (strain MC0-3)
71 reactions and 81 genes.
The model assigns no subsystems; reactions are grouped by the KEGG pathway of their KEGG reaction, so a group may be only a fragment of its pathway. Arrows are two-way because the pipeline did not curate directions.

reaction | equation | compartment | EC | gene rule | PMID
MNXR56029_i: ATP:UMP phosphotransferase | UDP + ADP ⇌ ATP + UMP(2-) | intracellular | 2.7.4.14, 2.7.4.22, 2.7.4.25, 2.7.4.4 | Bcenmc03_2037 or Bcenmc03_1005 or MetaCyc_GHD9_2088_MONOMER or MetaCyc_GHD9_1037_MONOMER | -
MNXR56037_i: UMP:diphosphate phospho-alpha-D-ribosyltransferase | uracil + 5-phosphoribosyl diphosphate ⇌ diphosphate(3-) + UMP(2-) | intracellular | 2.4.2.9 | Bcenmc03_0837 or Bcenmc03_2316 or MetaCyc_GHD9_861_MONOMER or MetaCyc_GHD9_2384_MONOMER | -
MNXR55810_i: Orotidine-5'-phosphate:diphosphate phospho-alpha-D-ribosyl-transferase | orotate + 5-phosphoribosyl diphosphate ⇌ diphosphate(3-) + orotidine 5'-phosphate(3-) | intracellular | 2.4.2.10 | Bcenmc03_0297 or MetaCyc_GHD9_303_MONOMER | -
MNXR3967_i: orotidine-5'-phosphate carboxy-lyase (UMP-forming) | H(+) + orotidine 5'-phosphate(3-) ⇌ CO(2) + UMP(2-) | intracellular | 4.1.1.23 | Bcenmc03_0594 or MetaCyc_GHD9_616_MONOMER | -
MNXR5290_i: N-Carbamoyl-beta-alanine amidohydrolase | 2 H(+) + H2O + N-carbamoyl-beta-alaninate ⇌ CO(2) + beta-alanine zwitterion + NH4(+) | intracellular | 3.5.1.6 | - | -
MNXR1476_i: CTP aminohydrolase | H(+) + H2O + CTP(3-) ⇌ UTP (3-) + NH4(+) | intracellular | 3.5.4.13 | Bcenmc03_2438 | -
MNXR1317_i: UTP:ammonia ligase (ADP-forming) | 2 H(+) + CTP(3-) + ADP + phosphate ⇌ UTP (3-) + NH4(+) + ATP | intracellular | 6.3.4.2 | Bcenmc03_2127 | -
MNXR1374_i: Cytidine aminohydrolase | H(+) + H2O + cytidine ⇌ NH4(+) + uridine | intracellular | 3.5.4.5 | Bcenmc03_6717 or MetaCyc_GHD9_6804_MONOMER | -
MNXR1306_i: Cytosine aminohydrolase | H(+) + H2O + cytosine ⇌ NH4(+) + uracil | intracellular | 3.5.4.1 | Bcenmc03_3193 | -
MNXR1475_i: dCTP aminohydrolase | H(+) + H2O + dCTP(3-) ⇌ NH4(+) + dUTP(3-) | intracellular | 3.5.4.13, 3.5.4.14 | Bcenmc03_2438 or MetaCyc_GHD9_2508_MONOMER | -
MNXR1816_i: dUTP nucleotidohydrolase | H2O + dUTP(3-) ⇌ H(+) + diphosphate(3-) + dUMP | intracellular | 3.6.1.19, 3.6.1.23 | Bcenmc03_2540 or Bcenmc03_0956 or MetaCyc_GHD9_2612_MONOMER | -
MNXR56041_i: ATP:dUMP phosphotransferase | dUDP + ADP ⇌ dUMP + ATP | intracellular | 2.7.4.14, 2.7.4.22, 2.7.4.25, 2.7.4.4, 2.7.4.9, 2.7.4.- | Bcenmc03_1916 | -
MNXR5095_i: 5,10-Methylenetetrahydrofolate:dUMP C-methyltransferase | (6R)-5,10-methylenetetrahydrofolate + dUMP ⇌ dTMP + dihydrofolate(2-) | intracellular | 2.1.1.45 | Bcenmc03_1044 or MetaCyc_GHD9_1076_MONOMER | -
MNXR55303_i: ATP:dTMP phosphotransferase | dTDP + ADP ⇌ dTMP + ATP | intracellular | 2.7.4.12, 2.7.4.9 | Bcenmc03_1916 or MetaCyc_GHD9_1964_MONOMER | -
MNXR3878_i: Thymidylate 5'-phosphohydrolase | H2O + dTMP ⇌ thymidine + phosphate | intracellular | 3.1.3.35, 3.1.3.5 | Bcenmc03_1847 or Bcenmc03_4162 | -
MNXR5093_i: thymidine:phosphate deoxy-alpha-D-ribosyltransferase | thymidine + phosphate ⇌ thymine + 2-deoxy-alpha-D-ribose 1-phosphate(2-) | intracellular | 2.4.2.2, 2.4.2.4 | Bcenmc03_6716 or MetaCyc_GHD9_6803_MONOMER | -
MNXR1813_i: deoxyuridine:orthophosphate 2-deoxy-D-ribosyltransferase | 2'-deoxyuridine + phosphate ⇌ uracil + 2-deoxy-alpha-D-ribose 1-phosphate(2-) | intracellular | 2.4.2.1, 2.4.2.2, 2.4.2.23, 2.4.2.4 | Bcenmc03_6716 | -
MNXR5810_i: 5,6-Dihydrouracil:NAD+ oxidoreductase | H(+) + NADH(2-) + uracil ⇌ 5,6-dihydrouracil + NAD(+) | intracellular | 1.3.1.1 | MetaCyc_GHD9_6799_MONOMER | -
MNXR1580_i: 5,6-Dihydrouracil amidohydrolase | H2O + 5,6-dihydrouracil ⇌ H(+) + N-carbamoyl-beta-alaninate | intracellular | 3.5.2.2 | Bcenmc03_6216 or Bcenmc03_6714 or MetaCyc_GHD9_6298_MONOMER or MetaCyc_GHD9_6801_MONOMER | -
MNXR1810_i: 5,6-Dihydrouracil:NADP+ oxidoreductase | H(+) + uracil + NADPH ⇌ NADP(+) + 5,6-dihydrouracil | intracellular | 1.3.1.1, 1.3.1.2 | MetaCyc_GHD9_6799_MONOMER | -
MNXR5117_i: NADPH:oxidized-thioredoxin oxidoreductase | H(+) + thioredoxin disulfide + NADPH ⇌ thioredoxin + NADP(+) | intracellular | 1.6.4.5, 1.8.1.9 | Bcenmc03_0935 or Bcenmc03_5081 or Bcenmc03_7026 or MetaCyc_GHD9_5164_MONOMER or MetaCyc_GHD9_960_MONOMER | -
MNXR8993_i: 3-hydroxypropionate:NADP+ oxidoreductase | H(+) + 3-oxopropanoate + NADPH ⇌ NADP(+) + 3-hydroxypropanoate | intracellular | 1.1.1.-, 1.1.1.298 | Bcenmc03_0774 or MetaCyc_GHD9_798_MONOMER | -
MNXR1811_i: 5,6-Dihydrothymine:NADP+ oxidoreductase | H(+) + thymine + NADPH ⇌ NADP(+) + 5,6-dihydrothymine | intracellular | 1.3.1.2 | MetaCyc_GHD9_6799_MONOMER | -
MNXR55230_i: 5,6-Dihydrothymine amidohydrolase | H2O + 5,6-dihydrothymine ⇌ H(+) + 3-ureido-isobutyrate | intracellular | 3.5.2.2 | Bcenmc03_6216 or Bcenmc03_6714 or MetaCyc_GHD9_6298_MONOMER or MetaCyc_GHD9_6801_MONOMER | -
MNXR9422_i: 5,6-Dihydrothymine:NAD+ oxidoreductase | H(+) + NADH(2-) + thymine ⇌ 5,6-dihydrothymine + NAD(+) | intracellular | 1.3.1.1 | MetaCyc_GHD9_6799_MONOMER | -
MNXR5700_i: (S)-dihydroorotate:NAD+ oxidoreductase | H(+) + NADH(2-) + orotate ⇌ (S)-dihydroorotate + NAD(+) | intracellular | 1.3.1.14, 1.3.3.2, 1.3.99.11 | Bcenmc03_1530 | -
MNXR1576_i: (S)-dihydroorotate amidohydrolase | H2O + (S)-dihydroorotate ⇌ H(+) + N-carbamoyl-L-aspartate(2-) | intracellular | 3.5.2.3 | Bcenmc03_0642 or Bcenmc03_0839 or Bcenmc03_4940 or MetaCyc_GHD9_863_MONOMER or MetaCyc_GHD9_664_MONOMER | -
MNXR856_i: carbamoyl-phosphate:L-aspartate carbamoyltransferase | H(+) + N-carbamoyl-L-aspartate(2-) + phosphate ⇌ carbamoyl phosphate(2-) + L-aspartate(1-) | intracellular | 2.1.3.2 | Bcenmc03_0838 or Bcenmc03_5476 or MetaCyc_GHD9_862_MONOMER or MetaCyc_GHD9_5559_MONOMER | -
MNXR33037_i: hydrogen-carbonate:L-glutamine amido-ligase (ADP-forming, carbamate-phosphorylating) | H2O + 2 ATP + L-glutamine zwitterion + bicarbonate ⇌ 2 H(+) + carbamoyl phosphate(2-) + 2 ADP + L-glutamate + phosphate | intracellular | 6.3.5.5 | Bcenmc03_1261 or Bcenmc03_1263 or MetaCyc_GHD9_5118_MONOMER or MetaCyc_GHD9_1299_MONOMER or MetaCyc_GHD9_1301_MONOMER | -
MNXR32700_i: UTP:L-glutamine amido-ligase (ADP-forming) | 2 H(+) + CTP(3-) + ADP + L-glutamate + phosphate ⇌ UTP (3-) + H2O + ATP + L-glutamine zwitterion | intracellular | 6.3.4.2 | Bcenmc03_2127 or MetaCyc_GHD9_2186_MONOMER | -
MNXR59158_i: UTP:RNA uridylyltransferase | diphosphate(3-) + A 3'-phosphopolynucleotide ⇌ UTP (3-) + A 3'-phosphopolynucleotide | intracellular | 2.7.7.48, 2.7.7.52, 2.7.7.6 | Bcenmc03_0319 or Bcenmc03_0320 or Bcenmc03_0353 or Bcenmc03_0960 | -
MNXR59153_i: polyribonucleotide:phosphate uridylyltransferase | UDP + A 3'-phosphopolynucleotide ⇌ A 3'-phosphopolynucleotide + phosphate | intracellular | 2.7.7.8 | Bcenmc03_2277 | -
MNXR59157_i: CTP:RNA cytidylyltransferase (DNA-directed) | A 3'-phosphopolynucleotide + CTP(3-) ⇌ diphosphate(3-) + A 3'-phosphopolynucleotide | intracellular | 2.7.7.48, 2.7.7.6 | Bcenmc03_0319 or Bcenmc03_0320 or Bcenmc03_0353 or Bcenmc03_0960 | -
MNXR59155_i: polyribonucleotide:phosphate cytidylyltransferase | CDP + A 3'-phosphopolynucleotide ⇌ A 3'-phosphopolynucleotide + phosphate | intracellular | 2.7.7.8 | Bcenmc03_2277 | -
MNXR14584_i: Deoxycytidine triphosphate:DNA deoxynucleotidyltransferase (DNA-directed) | diphosphate(3-) + DNA ⇌ dCTP(3-) + DNA | intracellular | 2.7.7.7 | Bcenmc03_0002 or Bcenmc03_0623 or Bcenmc03_0966 or Bcenmc03_1255 or Bcenmc03_1851 or Bcenmc03_1915 or Bcenmc03_2007 or Bcenmc03_2336 or Bcenmc03_2470 or Bcenmc03_3655 | -
MNXR55764_i: ATP:dCDP phosphotransferase | H(+) + ATP + dCDP ⇌ dCTP(3-) + ADP | intracellular | 2.7.4.6 | Bcenmc03_1839 or MetaCyc_GHD9_1886_MONOMER | -
MNXR14585_i: deoxythymidine triphosphate:DNA deoxynucleotidyltransferase (DNA-directed) | diphosphate(3-) + DNA ⇌ dTTP(3-) + DNA | intracellular | 2.7.7.7 | Bcenmc03_0002 or Bcenmc03_0623 or Bcenmc03_0966 or Bcenmc03_1255 or Bcenmc03_1851 or Bcenmc03_1915 or Bcenmc03_2007 or Bcenmc03_2336 or Bcenmc03_2470 or Bcenmc03_3655 | -
MNXR55761_i: ATP:dTDP phosphotransferase | H(+) + dTDP + ATP ⇌ dTTP(3-) + ADP | intracellular | 2.7.4.6 | Bcenmc03_1839 or MetaCyc_GHD9_1886_MONOMER | -
MNXR3903_i: Uridine triphosphate pyrophosphohydrolase | H(+) + diphosphate(3-) + UMP(2-) ⇌ UTP (3-) + H2O | intracellular | 3.1.3.31, 3.1.4.1, 3.6.1.19, 3.6.1.23, 3.6.1.8, 3.6.1.9 | Bcenmc03_0956 | -
MNXR55759_i: ATP:UDP phosphotransferase | H(+) + UDP + ATP ⇌ UTP (3-) + ADP | intracellular | 2.7.4.6 | Bcenmc03_1839 | -
MNXR55756_i: UTP phosphohydrolase | H(+) + H(+) + UDP + phosphate ⇌ UTP (3-) + H2O | intracellular | 3.1.3.31, 3.1.3.8, 3.6.1.15, 3.6.1.28, 3.6.1.3, 3.6.1.39, 3.6.1.5, 3.6.1.6, 3.6.1.9, 3.6.3.44, 3.6.4.1, 3.6.4.12, 3.6.4.13, 3.6.4.2, 3.6.4.8, 3.6.4.9 | - | -
MNXR9364_i: (S)-dihydroorotate:fumarate oxidoreductase | orotate + succinate(2-) ⇌ (S)-dihydroorotate + fumarate(2-) | intracellular | 1.3.98.1 | Bcenmc03_1530 or MetaCyc_GHD9_1575_MONOMER | -
MNXR59294_i: (S)-dihydroorotate:quinone oxidoreductase | orotate + a quinol ⇌ a quinone + (S)-dihydroorotate | intracellular | 1.3.5.2 | Bcenmc03_1530 | -
MNXR19158_i: R09981 | H2O + (Z)-3-ureidoacrylate + NAD(+) ⇌ NADH(2-) + (Z)-3-ureidoacrylate peracid | intracellular | - | - | -
MNXR19130_i: (Z)-3-ureidoacrylate-peracid amidohydrolase | H2O + (Z)-3-ureidoacrylate peracid ⇌ H(+) + (Z)-3-aminoperacrylic acid + carbamate | intracellular | 3.5.1.-, 3.5.1.110 | - | -
MNXR61268_i: uracil,FMNH2:oxygen oxidoreductase (uracil hydroxylating, ring-opening) | H(+) + (Z)-3-ureidoacrylate peracid + flavin mononucleotide ⇌ uracil + FMNH2 + dioxygen | intracellular | 1.14.99.46 | - | -
MNXR4548_i: Uridine:phosphate alpha-D-ribosyltransferase | uridine + phosphate ⇌ uracil + alpha-D-ribose 1-phosphate(2-) | intracellular | 2.4.2.2, 2.4.2.3 | - | -
MNXR55892_i: 2'-Deoxyuridine 5'-diphosphate:oxidized-thioredoxin 2'-oxidoreductase | thioredoxin + UDP ⇌ thioredoxin disulfide + H2O + dUDP | intracellular | 1.17.4.1 | Bcenmc03_0564 or Bcenmc03_0565 or MetaCyc_GHD9_586_MONOMER or MetaCyc_GHD9_587_MONOMER | -
MNXR55763_i: ATP:dUDP phosphotransferase | H(+) + ATP + dUDP ⇌ dUTP(3-) + ADP | intracellular | 2.7.4.6 | Bcenmc03_1839 or MetaCyc_GHD9_1886_MONOMER | -
MNXR55890_i: 2'-Deoxycytidine diphosphate:oxidized-thioredoxin 2'-oxidoreductase | thioredoxin + CDP ⇌ thioredoxin disulfide + H2O + dCDP | intracellular | 1.17.4.1 | Bcenmc03_0564 or Bcenmc03_0565 | -
MNXR55188_i: ATP:dCMP phosphotransferase | dCDP + ADP ⇌ dCMP(2-) + ATP | intracellular | 2.7.4.14, 2.7.4.25, 2.7.4.- | Bcenmc03_1005 or MetaCyc_GHD9_1037_MONOMER | -
MNXR3876_i: 2'-Deoxycytidine 5'-monophosphate phosphohydrolase | H2O + dCMP(2-) ⇌ 2'-deoxycytidine + phosphate | intracellular | 3.1.3.-, 3.1.3.5 | Bcenmc03_1847 or Bcenmc03_4162 | -
MNXR1478_i: Deoxycytidine aminohydrolase | H(+) + H2O + 2'-deoxycytidine ⇌ NH4(+) + 2'-deoxyuridine | intracellular | 3.5.4.14, 3.5.4.5 | Bcenmc03_6717 | -
MNXR9867_i: 5-Methylcytosine aminohydrolase | H(+) + H2O + 5-methylcytosine ⇌ NH4(+) + thymine | intracellular | 3.5.4.1 | Bcenmc03_3193 | -
MNXR1461_i: dCMP aminohydrolase | H(+) + H2O + dCMP(2-) ⇌ NH4(+) + dUMP | intracellular | 3.5.4.12, 3.5.4.14 | MetaCyc_GHD9_2043_MONOMER | -
MNXR19160_i: R09983 | H(+) + H2O + (Z)-3-aminoacrylate ⇌ NH4(+) + 3-oxopropanoate | intracellular | 3.5.1.- | - | -
MNXR55753_i: dCDP nucleotidohydrolase | H2O + dCDP ⇌ H(+) + dCMP(2-) + phosphate | intracellular | 3.6.1.12, 3.6.1.15, 3.6.1.19, 3.6.1.6, 3.6.1.9 | Bcenmc03_1005 | -
MNXR5091_i: ATP:thymidine 5'-phosphotransferase | H(+) + dTMP + ADP ⇌ ATP + thymidine | intracellular | 2.7.1.21 | - | -
MNXR3875_i: Uridine 5'-monophosphate phosphohydrolase | H2O + UMP(2-) ⇌ uridine + phosphate | intracellular | 3.1.3.1, 3.1.3.2, 3.1.3.25, 3.1.3.31, 3.1.3.5, 3.1.4.16 | Bcenmc03_1847 or Bcenmc03_4162 | -
MNXR5306_i: ATP:uridine 5'-phosphotransferase | H(+) + ADP + UMP(2-) ⇌ uridine + ATP | intracellular | 2.7.1.48 | - | -
MNXR56043_i: GTP:uridine 5'-phosphotransferase | H(+) + uridine + GTP ⇌ H(+) + GDP(2-) + UMP(2-) | intracellular | 2.7.1.48 | - | -
MNXR55181_i: GTP:cytidine 5'-phosphotransferase | H(+) + cytidine + GTP ⇌ H(+) + GDP(2-) + CMP | intracellular | 2.7.1.-, 2.7.1.48 | - | -
MNXR55754_i: UDP phosphohydrolase | UDP + H2O ⇌ H(+) + UMP(2-) + phosphate | intracellular | 3.1.3.31, 3.6.1.15, 3.6.1.22, 3.6.1.42, 3.6.1.5, 3.6.1.6, 3.6.1.9, 3.6.4.9 | - | -
MNXR3877_i: Cytidine-5'-monophosphate phosphohydrolase | H2O + CMP ⇌ cytidine + phosphate | intracellular | 3.1.3.1, 3.1.3.2, 3.1.3.5 | Bcenmc03_1847 or Bcenmc03_4162 | -
MNXR1376_i: ATP:cytidine 5'-phosphotransferase | H(+) + CMP + ADP ⇌ ATP + cytidine | intracellular | 2.7.1.-, 2.7.1.48, 2.7.1.76 | - | -
MNXR34_i: 2',3'-Cyclic UMP 3'-nucleotidohydrolase | H2O + 2',3'-cyclic UMP ⇌ H(+) + 3'-UMP | intracellular | 3.1.4.16 | Bcenmc03_2911 | -
MNXR35_i: 2',3'-Cyclic CMP 3'-nucleotidohydrolase | H2O + 2',3'-cyclic CMP ⇌ H(+) + 3'-CMP | intracellular | 3.1.4.16 | Bcenmc03_2911 | -
MNXR55760_i: ATP:CDP phosphotransferase | H(+) + CDP + ATP ⇌ CTP(3-) + ADP | intracellular | 2.7.4.3, 2.7.4.6 | Bcenmc03_1839 or MetaCyc_GHD9_1886_MONOMER | -
MNXR55788_i: CTP phosphohydrolase | H2O + CTP(3-) ⇌ H(+) + CDP + phosphate | intracellular | 3.1.3.2, 3.1.3.8, 3.1.4.16, 3.1.4.37, 3.6.1.15, 3.6.1.28, 3.6.1.3, 3.6.1.5, 3.6.1.6, 3.6.1.9, 3.6.3.44, 3.6.4.1, 3.6.4.12, 3.6.4.13, 3.6.4.2, 3.6.4.8, 3.6.4.9 | - | -
MNXR55182_i: ATP:CMP phosphotransferase | CDP + ADP ⇌ ATP + CMP | intracellular | 2.7.4.14, 2.7.4.25, 2.7.4.3 | Bcenmc03_1005 or MetaCyc_GHD9_1037_MONOMER | -
MNXR59079_i: CDP phosphohydrolase | H2O + CDP ⇌ H(+) + CMP + phosphate | intracellular | 3.1.3.2, 3.1.3.31, 3.1.4.16, 3.1.4.37, 3.6.1.15, 3.6.1.5, 3.6.1.6, 3.6.1.9, 3.6.4.9 | - | -

Genes: Bcenmc03_0564, Bcenmc03_0565, MetaCyc_GHD9_586_MONOMER, MetaCyc_GHD9_587_MONOMER, Bcenmc03_2037, Bcenmc03_1005, MetaCyc_GHD9_2088_MONOMER, MetaCyc_GHD9_1037_MONOMER, Bcenmc03_1261, Bcenmc03_1263, MetaCyc_GHD9_5118_MONOMER, MetaCyc_GHD9_1299_MONOMER, MetaCyc_GHD9_1301_MONOMER, Bcenmc03_0838, Bcenmc03_5476, MetaCyc_GHD9_862_MONOMER, MetaCyc_GHD9_5559_MONOMER, Bcenmc03_0642, Bcenmc03_0839, Bcenmc03_4940, MetaCyc_GHD9_863_MONOMER, MetaCyc_GHD9_664_MONOMER, Bcenmc03_1530, MetaCyc_GHD9_1575_MONOMER, Bcenmc03_0297, MetaCyc_GHD9_303_MONOMER, Bcenmc03_2277, Bcenmc03_0319, Bcenmc03_0320, Bcenmc03_0353, Bcenmc03_0960, Bcenmc03_1839, Bcenmc03_2438, Bcenmc03_2127, MetaCyc_GHD9_2186_MONOMER, Bcenmc03_0837, Bcenmc03_2316, MetaCyc_GHD9_861_MONOMER, MetaCyc_GHD9_2384_MONOMER, Bcenmc03_1847, Bcenmc03_4162, Bcenmc03_6216, Bcenmc03_6714, MetaCyc_GHD9_6298_MONOMER, MetaCyc_GHD9_6801_MONOMER, MetaCyc_GHD9_1886_MONOMER, Bcenmc03_6717, MetaCyc_GHD9_6804_MONOMER, Bcenmc03_3193, Bcenmc03_0935, Bcenmc03_5081, Bcenmc03_7026, MetaCyc_GHD9_5164_MONOMER, MetaCyc_GHD9_960_MONOMER, MetaCyc_GHD9_2508_MONOMER, Bcenmc03_0002, Bcenmc03_0623, Bcenmc03_0966, Bcenmc03_1255, Bcenmc03_1851, Bcenmc03_1915, Bcenmc03_2007, Bcenmc03_2336, Bcenmc03_2470, Bcenmc03_3655, Bcenmc03_2540, Bcenmc03_0956, MetaCyc_GHD9_2612_MONOMER, Bcenmc03_1916, Bcenmc03_6716, Bcenmc03_1044, MetaCyc_GHD9_1076_MONOMER, MetaCyc_GHD9_1964_MONOMER, MetaCyc_GHD9_6803_MONOMER, Bcenmc03_0594, MetaCyc_GHD9_616_MONOMER, Bcenmc03_2911, Bcenmc03_0774, MetaCyc_GHD9_798_MONOMER, MetaCyc_GHD9_2043_MONOMER, MetaCyc_GHD9_6799_MONOMER